# Cardiolipin Biosynthesis CL(i-12:0/a-21:0/i-21:0/i-12:0)[rac] (SMP0370120, PW376004)

Organism: Homo sapiens
Category: Metabolite Pathway / Metabolic

## Reactions among these elements
1. Dihydroxyacetone phosphate + NADH => Glycerol 3-phosphate + NAD; catalyst: Glycerol-3-phosphate dehydrogenase [NAD(+)], cytoplasmic (GPD1)
2. Isododecanoyl-CoA + Glycerol 3-phosphate => Coenzyme A + LysoPA(i-12:0/0:0); catalyst: Glycerol-3-phosphate acyltransferase (GPAM)
3. LysoPA(i-12:0/0:0) + Anteisoheneicosanoyl-CoA => PA(i-12:0/a-21:0) + Coenzyme A; catalyst: 1-Acyl-sn-glycerol-3-phosphate acyltransferase epsilon (AGPAT5)
4. Cytidine triphosphate + PA(i-12:0/a-21:0) => Pyrophosphate + CDP-DG(i-12:0/a-21:0); catalyst: Phosphatidate cytidylyltransferase 2 (CDS2)
5. CDP-DG(i-12:0/a-21:0) + Glycerol 3-phosphate => PGP(i-12:0/a-21:0) + Cytidine monophosphate; catalyst: CDP-diacylglycerol--glycerol-3-phosphate 3-phosphatidyltransferase, mitochondrial (PGS1)

## Proteins
Glycerol-3-phosphate dehydrogenase [NAD(+)], cytoplasmic (GPD1, P21695); 1-Acyl-sn-glycerol-3-phosphate acyltransferase epsilon (AGPAT5, Q9NUQ2); Phosphatidate cytidylyltransferase 2 (CDS2, O95674); CDP-diacylglycerol--glycerol-3-phosphate 3-phosphatidyltransferase, mitochondrial (PGS1, Q32NB8); Phosphatidylglycerophosphatase and protein-tyrosine phosphatase 1 (PTPMT1, Q8WUK0); Cardiolipin synthase (CRLS1, Q9UJA2); Glycerol-3-phosphate acyltransferase

## Genes in the diagram
GPAM

## Metabolites
Anteisoheneicosanoyl-CoA; CDP-DG(i-12:0/a-21:0); CDP-DG(i-21:0/i-12:0); Coenzyme A; Cytidine monophosphate; Cytidine triphosphate; Dihydroxyacetone phosphate; Glycerol 3-phosphate; Hydrogen Ion; Isododecanoyl-CoA; LysoPA(i-12:0/0:0); NAD; NADH; PA(i-12:0/a-21:0); PG(16:0/16:0); PGP(i-12:0/a-21:0); Phosphate; Pyrophosphate; Water

## Summary
Cardiolipin (CL) is an important component of the inner mitochondrial membrane where it constitutes about 20% of the total lipid composition. It is essential for the optimal function of numerous enzymes that are involved in mitochondrial energy metabolism (Wikipedia). Cardiolipin biosynthesis occurs mainly in the mitochondria, but there also exists an alternative synthesis route for CDP-diacylglycerol that takes place in the endoplasmic reticulum. This second route may supplement this pathway. All membrane-localized enzymes are coloured dark green in the image. First, dihydroxyacetone phosphate (or glycerone phosphate) from glycolysis is used by the cytosolic enzyme glycerol-3-phosphate dehydrogenase [NAD(+)] to synthesize sn-glycerol 3-phosphate. Second, the mitochondrial outer membrane enzyme glycerol-3-phosphate acyltransferase esterifies an acyl-group to the sn-1 position of sn-glycerol 3-phosphate to form 1-acyl-sn-glycerol 3-phosphate (lysophosphatidic acid or LPA). Third, the enzyme 1-acyl-sn-glycerol-3-phosphate acyltransferase converts LPA into phosphatidic acid (PA or 1,2-diacyl-sn-glycerol 3-phosphate) by esterifying an acyl-group to the sn-2 position of the glycerol backbone. PA is then transferred to the inner mitochondrial membrane to continue cardiolipin synthesis. Fourth, magnesium-dependent phosphatidate cytidylyltransferase catalyzes the conversion of PA into CDP-diacylglycerol. Fifth, CDP-diacylglycerol--glycerol-3-phosphate 3-phosphatidyltransferase synthesizes phosphatidylglycerophosphate (PGP). Sixth, phosphatidylglycerophosphatase and protein-tyrosine phosphatase dephosphorylates PGP to form phosphatidylglycerol (PG). Last, cardiolipin synthase catalyzes the synthesis of cardiolipin by transferring a phosphatidyl group from a second CDP-diacylglycerol to PG. It requires a divalent metal cation cofactor.

## References
PMID 16678169, PMID 21173190, PMID 22409430, PMID 16460752, PMID 24549054, PMID 7772607, PMID 14702039, PMID 17974005